naiveB_SpecificModel_IMAT (HelikarLab/COMO): Transport, extracellular (part 3 of 4)
Organism: Homo sapiens
567 reactions and 137 genes.

reaction | equation | compartment | EC | gene rule | PMID
r1736: Y+Lat2 Utilized Transport | Sodium [extracellular space] + L-Tryptophan [cytosol] + L-Methionine [extracellular space] => Sodium [cytosol] + L-Methionine [cytosol] + L-Tryptophan [extracellular space] | several | - | SLC7A6 | 14770309, 14770310
r1781: Y+Lat2 Utilized Transport | Sodium [extracellular space] + L-Methionine [cytosol] + L-Tyrosine [extracellular space] => Sodium [cytosol] + L-Tyrosine [cytosol] + L-Methionine [extracellular space] | several | - | SLC7A6 | 14770309, 14770310
r1737: Y+Lat2 Utilized Transport | Sodium [extracellular space] + L-Methionine [extracellular space] + L-Phenylalanine [cytosol] => Sodium [cytosol] + L-Methionine [cytosol] + L-Phenylalanine [extracellular space] | several | - | SLC7A6 | 14770309, 14770310
r1811: Y+Lat2 Utilized Transport | Sodium [extracellular space] + L-Methionine [cytosol] + L-Leucine [extracellular space] => Sodium [cytosol] + L-Leucine [cytosol] + L-Methionine [extracellular space] | several | - | SLC7A6 | 14770309, 14770310
LEUtec: Transport of L-Leucine  via Diffusion | L-Leucine [extracellular space] <=> L-Leucine [cytosol] | several | - | SLC43A1 or SLC43A2 | 12930836, 14624363, 15659399
r1725: Y+Lat2 Utilized Transport | Sodium [extracellular space] + L-Serine [extracellular space] + L-Leucine [cytosol] => Sodium [cytosol] + L-Serine [cytosol] + L-Leucine [extracellular space] | several | - | SLC7A6 | 14770309, 14770310
LEUt4: Transport of L-Leucine via Sodium Symport | Sodium [extracellular space] + L-Leucine [extracellular space] => Sodium [cytosol] + L-Leucine [cytosol] | several | - | SLC38A1 or SLC7A3 or SLC3A2 or SLC7A2 or SLC7A1 or SLC6A14 or SLC38A4 or (SLC6A19 and CLTRN) or (SLC6A19 and ACE2) | 10391915, 10891391, 11325958, 11342143, 11414754, 11591158, 11891586, 12049641, 1348489, 1376926, 14770310, 7534987, 8954799
r1740: Y+Lat2 Utilized Transport | Sodium [extracellular space] + L-Leucine [cytosol] + L-Methionine [extracellular space] => Sodium [cytosol] + L-Methionine [cytosol] + L-Leucine [extracellular space] | several | - | SLC7A6 | 14770309, 14770310
r1810: Y+Lat2 Utilized Transport | Sodium [extracellular space] + L-Serine [cytosol] + L-Leucine [extracellular space] => Sodium [cytosol] + L-Serine [extracellular space] + L-Leucine [cytosol] | several | - | SLC7A6 | 14770309, 14770310
r1755: Y+Lat2 Utilized Transport | Sodium [extracellular space] + L-Leucine [cytosol] + L-Tryptophan [extracellular space] => Sodium [cytosol] + L-Leucine [extracellular space] + L-Tryptophan [cytosol] | several | - | SLC7A6 | 14770309, 14770310
r1812: Y+Lat2 Utilized Transport | Sodium [extracellular space] + L-Leucine [extracellular space] + L-Tryptophan [cytosol] => Sodium [cytosol] + L-Leucine [cytosol] + L-Tryptophan [extracellular space] | several | - | SLC7A6 | 14770309, 14770310
r1770: Y+Lat2 Utilized Transport | Sodium [extracellular space] + L-Leucine [cytosol] + L-Phenylalanine [extracellular space] => Sodium [cytosol] + L-Leucine [extracellular space] + L-Phenylalanine [cytosol] | several | - | SLC7A6 | 14770309, 14770310
r1813: Y+Lat2 Utilized Transport | Sodium [extracellular space] + L-Leucine [extracellular space] + L-Phenylalanine [cytosol] => Sodium [cytosol] + L-Leucine [cytosol] + L-Phenylalanine [extracellular space] | several | - | SLC7A6 | 14770309, 14770310
r1785: Y+Lat2 Utilized Transport | Sodium [extracellular space] + L-Leucine [cytosol] + L-Tyrosine [extracellular space] => Sodium [cytosol] + L-Tyrosine [cytosol] + L-Leucine [extracellular space] | several | - | SLC7A6 | 14770309, 14770310
r1814: Y+Lat2 Utilized Transport | Sodium [extracellular space] + L-Tyrosine [cytosol] + L-Leucine [extracellular space] => Sodium [cytosol] + L-Leucine [cytosol] + L-Tyrosine [extracellular space] | several | - | SLC7A6 | 14770309, 14770310
r1831: Y+Lat2 Utilized Transport | Sodium [extracellular space] + L-Leucine [cytosol] + L-Proline [extracellular space] => Sodium [cytosol] + L-Leucine [extracellular space] + L-Proline [cytosol] | several | - | SLC7A6 | 14770309, 14770310
r1816: Y+Lat2 Utilized Transport | Sodium [extracellular space] + L-Leucine [extracellular space] + L-Proline [cytosol] => Sodium [cytosol] + L-Leucine [cytosol] + L-Proline [extracellular space] | several | - | SLC7A6 | 14770309, 14770310
r1861: Y+Lat2 Utilized Transport | Sodium [extracellular space] + L-Leucine [cytosol] + L-Valine [extracellular space] => Sodium [cytosol] + L-Leucine [extracellular space] + L-Valine [cytosol] | several | - | SLC7A6 | 14770309, 14770310
r1818: Y+Lat2 Utilized Transport | Sodium [extracellular space] + L-Leucine [extracellular space] + L-Valine [cytosol] => Sodium [cytosol] + L-Leucine [cytosol] + L-Valine [extracellular space] | several | - | SLC7A6 | 14770309, 14770310
r1876: Y+Lat2 Utilized Transport | Sodium [extracellular space] + L-Threonine [extracellular space] + L-Leucine [cytosol] => Sodium [cytosol] + L-Threonine [cytosol] + L-Leucine [extracellular space] | several | - | SLC7A6 | 14770309, 14770310
r1819: Y+Lat2 Utilized Transport | Sodium [extracellular space] + L-Threonine [cytosol] + L-Leucine [extracellular space] => Sodium [cytosol] + L-Threonine [extracellular space] + L-Leucine [cytosol] | several | - | SLC7A6 | 14770309, 14770310
r1891: Y+Lat2 Utilized Transport | Sodium [extracellular space] + L-Homoserine [extracellular space] + L-Leucine [cytosol] => Sodium [cytosol] + L-Homoserine [cytosol] + L-Leucine [extracellular space] | several | - | SLC7A6 | 14770309, 14770310
r1700: Y+Lat2 Utilized Transport | Sodium [extracellular space] + L-Alanine [extracellular space] + L-Homoserine [cytosol] => Sodium [cytosol] + L-Alanine [cytosol] + L-Homoserine [extracellular space] | several | - | SLC7A6 | 14770309, 14770310
r1885: Y+Lat2 Utilized Transport | Sodium [extracellular space] + L-Serine [cytosol] + L-Homoserine [extracellular space] => Sodium [cytosol] + L-Serine [extracellular space] + L-Homoserine [cytosol] | several | - | SLC7A6 | 14770309, 14770310
r1730: Y+Lat2 Utilized Transport | Sodium [extracellular space] + L-Serine [extracellular space] + L-Homoserine [cytosol] => Sodium [cytosol] + L-Serine [cytosol] + L-Homoserine [extracellular space] | several | - | SLC7A6 | 14770309, 14770310
r1886: Y+Lat2 Utilized Transport | Sodium [extracellular space] + L-Methionine [cytosol] + L-Homoserine [extracellular space] => Sodium [cytosol] + L-Homoserine [cytosol] + L-Methionine [extracellular space] | several | - | SLC7A6 | 14770309, 14770310
r1745: Y+Lat2 Utilized Transport | Sodium [extracellular space] + L-Homoserine [cytosol] + L-Methionine [extracellular space] => Sodium [cytosol] + L-Methionine [cytosol] + L-Homoserine [extracellular space] | several | - | SLC7A6 | 14770309, 14770310
r1887: Y+Lat2 Utilized Transport | Sodium [extracellular space] + L-Homoserine [extracellular space] + L-Tryptophan [cytosol] => Sodium [cytosol] + L-Homoserine [cytosol] + L-Tryptophan [extracellular space] | several | - | SLC7A6 | 14770309, 14770310
r1760: Y+Lat2 Utilized Transport | Sodium [extracellular space] + L-Homoserine [cytosol] + L-Tryptophan [extracellular space] => Sodium [cytosol] + L-Homoserine [extracellular space] + L-Tryptophan [cytosol] | several | - | SLC7A6 | 14770309, 14770310
r1888: Y+Lat2 Utilized Transport | Sodium [extracellular space] + L-Homoserine [extracellular space] + L-Phenylalanine [cytosol] => Sodium [cytosol] + L-Homoserine [cytosol] + L-Phenylalanine [extracellular space] | several | - | SLC7A6 | 14770309, 14770310
r1775: Y+Lat2 Utilized Transport | Sodium [extracellular space] + L-Homoserine [cytosol] + L-Phenylalanine [extracellular space] => Sodium [cytosol] + L-Homoserine [extracellular space] + L-Phenylalanine [cytosol] | several | - | SLC7A6 | 14770309, 14770310
r1889: Y+Lat2 Utilized Transport | Sodium [extracellular space] + L-Homoserine [extracellular space] + L-Tyrosine [cytosol] => Sodium [cytosol] + L-Homoserine [cytosol] + L-Tyrosine [extracellular space] | several | - | SLC7A6 | 14770309, 14770310
r1790: Y+Lat2 Utilized Transport | Sodium [extracellular space] + L-Homoserine [cytosol] + L-Tyrosine [extracellular space] => Sodium [cytosol] + L-Homoserine [extracellular space] + L-Tyrosine [cytosol] | several | - | SLC7A6 | 14770309, 14770310
r1892: Y+Lat2 Utilized Transport | Sodium [extracellular space] + L-Homoserine [extracellular space] + L-Proline [cytosol] => Sodium [cytosol] + L-Homoserine [cytosol] + L-Proline [extracellular space] | several | - | SLC7A6 | 14770309, 14770310
r1820: Y+Lat2 Utilized Transport | Sodium [extracellular space] + L-Homoserine [cytosol] + L-Leucine [extracellular space] => Sodium [cytosol] + L-Homoserine [extracellular space] + L-Leucine [cytosol] | several | - | SLC7A6 | 14770309, 14770310
r1894: Y+Lat2 Utilized Transport | Sodium [extracellular space] + L-Homoserine [extracellular space] + L-Valine [cytosol] => Sodium [cytosol] + L-Homoserine [cytosol] + L-Valine [extracellular space] | several | - | SLC7A6 | 14770309, 14770310
r1835: Y+Lat2 Utilized Transport | Sodium [extracellular space] + L-Homoserine [cytosol] + L-Proline [extracellular space] => Sodium [cytosol] + L-Homoserine [extracellular space] + L-Proline [cytosol] | several | - | SLC7A6 | 14770309, 14770310
r1895: Y+Lat2 Utilized Transport | Sodium [extracellular space] + L-Threonine [cytosol] + L-Homoserine [extracellular space] => Sodium [cytosol] + L-Threonine [extracellular space] + L-Homoserine [cytosol] | several | - | SLC7A6 | 14770309, 14770310
r1865: Y+Lat2 Utilized Transport | Sodium [extracellular space] + L-Homoserine [cytosol] + L-Valine [extracellular space] => Sodium [cytosol] + L-Homoserine [extracellular space] + L-Valine [cytosol] | several | - | SLC7A6 | 14770309, 14770310
r1896: Y+Lat2 Utilized Transport | Sodium [extracellular space] + L-Homoserine [extracellular space] + L-Isoleucine [cytosol] => Sodium [cytosol] + L-Homoserine [cytosol] + L-Isoleucine [extracellular space] | several | - | SLC7A6 | 14770309, 14770310
r1880: Y+Lat2 Utilized Transport | Sodium [extracellular space] + L-Threonine [extracellular space] + L-Homoserine [cytosol] => Sodium [cytosol] + L-Threonine [cytosol] + L-Homoserine [extracellular space] | several | - | SLC7A6 | 14770309, 14770310
r1982: Y+Lat2 Utilized Transport | Sodium [extracellular space] + L-Lysine [cytosol] + L-Homoserine [extracellular space] => Sodium [cytosol] + L-Lysine [extracellular space] + L-Homoserine [cytosol] | several | - | SLC7A6 | 14770309, 14770310
r1911: Y+Lat2 Utilized Transport | Sodium [extracellular space] + L-Homoserine [cytosol] + L-Isoleucine [extracellular space] => Sodium [cytosol] + L-Homoserine [extracellular space] + L-Isoleucine [cytosol] | several | - | SLC7A6 | 14770309, 14770310
r1983: Y+Lat2 Utilized Transport | Sodium [extracellular space] + L-Arginine [cytosol] + L-Homoserine [extracellular space] => Sodium [cytosol] + L-Arginine [extracellular space] + L-Homoserine [cytosol] | several | - | SLC7A6 | 14770309, 14770310
r1984: Y+Lat2 Utilized Transport | Sodium [extracellular space] + Ornithine [cytosol] + L-Homoserine [extracellular space] => Sodium [cytosol] + L-Homoserine [cytosol] + Ornithine [extracellular space] | several | - | SLC7A6 | 14770309, 14770310
ORNtiDF: Ornithine Transport via Diffusion (Extracellular to Cytosol) | Ornithine [extracellular space] => Ornithine [cytosol] | several | - | SLC7A2 or SLC7A1 or SLC7A3 | 11591158, 11891586, 12049641, 1348489, 14770310, 7534987, 8954799
r1664: Y+Lat2 Utilized Transport | Ornithine [cytosol] + L-Lysine [extracellular space] <=> L-Lysine [cytosol] + Ornithine [extracellular space] | several | - | SLC7A6 | 14770309, 14770310
SERLYSNaex: Serine/Lysine Na-Dependent Exchange (Ser In) | Sodium [extracellular space] + L-Serine [extracellular space] + L-Lysine [cytosol] => Sodium [cytosol] + L-Serine [cytosol] + L-Lysine [extracellular space] | several | - | SLC7A7 and SLC3A1 | 14770310
LYSt4: Transport of L-Lysine  via Sodium Symport | Sodium [extracellular space] + L-Lysine [extracellular space] => Sodium [cytosol] + L-Lysine [cytosol] | several | - | SLC6A14 or SLC22A5 | 11133652, 12719981
r1665: Y+Lat2 Utilized Transport | L-Lysine [extracellular space] + L-Histidine [cytosol] <=> L-Lysine [cytosol] + L-Histidine [extracellular space] | several | - | SLC7A6 | 14770309, 14770310
HISt4: L-Histidine Transport in via Sodium Symport | Sodium [extracellular space] + L-Histidine [extracellular space] => Sodium [cytosol] + L-Histidine [cytosol] | several | - | SLC6A14 or SLC38A2 | 10747860, 10930503
r1670: Y+Lat2 Utilized Transport | L-Histidine [cytosol] + Ornithine [extracellular space] <=> Ornithine [cytosol] + L-Histidine [extracellular space] | several | - | SLC7A6 | 14770309, 14770310
r1671: Y+Lat2 Utilized Transport | L-Citrulline [cytosol] + L-Histidine [extracellular space] <=> L-Histidine [cytosol] + L-Citrulline [extracellular space] | several | - | SLC7A6 | 14770309, 14770310
r1666: Y+Lat2 Utilized Transport | L-Lysine [extracellular space] + L-Citrulline [cytosol] <=> L-Lysine [cytosol] + L-Citrulline [extracellular space] | several | - | SLC7A6 | 14770309, 14770310
r1917: Y+Lat2 Utilized Transport | Sodium [extracellular space] + L-Alanine [extracellular space] + L-Lysine [cytosol] => Sodium [cytosol] + L-Alanine [cytosol] + L-Lysine [extracellular space] | several | - | SLC7A6 | 14770309, 14770310
LYStiDF: Transport of L-Lysine via Diffusion | L-Lysine [extracellular space] => L-Lysine [cytosol] | several | - | SLC7A1 or SLC7A2 or SLC38A4 or SLC7A3 | 11342143, 11414754, 11591158, 11891586, 12049641, 1348489, 14770310, 7534987, 8954799
r1922: Y+Lat2 Utilized Transport | Sodium [extracellular space] + L-Glutamine [extracellular space] + L-Lysine [cytosol] => Sodium [cytosol] + L-Glutamine [cytosol] + L-Lysine [extracellular space] | several | - | SLC7A6 | 14770309, 14770310
r1932: Y+Lat2 Utilized Transport | Sodium [extracellular space] + L-Lysine [cytosol] + L-Methionine [extracellular space] => Sodium [cytosol] + L-Lysine [extracellular space] + L-Methionine [cytosol] | several | - | SLC7A6 | 14770309, 14770310
r1826: Y+Lat2 Utilized Transport | Sodium [extracellular space] + L-Methionine [cytosol] + L-Proline [extracellular space] => Sodium [cytosol] + L-Methionine [extracellular space] + L-Proline [cytosol] | several | - | SLC7A6 | 14770309, 14770310
r1738: Y+Lat2 Utilized Transport | Sodium [extracellular space] + L-Tyrosine [cytosol] + L-Methionine [extracellular space] => Sodium [cytosol] + L-Methionine [cytosol] + L-Tyrosine [extracellular space] | several | - | SLC7A6 | 14770309, 14770310
r1856: Y+Lat2 Utilized Transport | Sodium [extracellular space] + L-Methionine [cytosol] + L-Valine [extracellular space] => Sodium [cytosol] + L-Methionine [extracellular space] + L-Valine [cytosol] | several | - | SLC7A6 | 14770309, 14770310
r1741: Y+Lat2 Utilized Transport | Sodium [extracellular space] + L-Methionine [extracellular space] + L-Proline [cytosol] => Sodium [cytosol] + L-Methionine [cytosol] + L-Proline [extracellular space] | several | - | SLC7A6 | 14770309, 14770310
r1871: Y+Lat2 Utilized Transport | Sodium [extracellular space] + L-Threonine [extracellular space] + L-Methionine [cytosol] => Sodium [cytosol] + L-Threonine [cytosol] + L-Methionine [extracellular space] | several | - | SLC7A6 | 14770309, 14770310
r1743: Y+Lat2 Utilized Transport | Sodium [extracellular space] + L-Methionine [extracellular space] + L-Valine [cytosol] => Sodium [cytosol] + L-Methionine [cytosol] + L-Valine [extracellular space] | several | - | SLC7A6 | 14770309, 14770310
r1901: Y+Lat2 Utilized Transport | Sodium [extracellular space] + L-Methionine [cytosol] + L-Isoleucine [extracellular space] => Sodium [cytosol] + L-Isoleucine [cytosol] + L-Methionine [extracellular space] | several | - | SLC7A6 | 14770309, 14770310
r1701: Y+Lat2 Utilized Transport | Sodium [extracellular space] + L-Alanine [extracellular space] + L-Isoleucine [cytosol] => Sodium [cytosol] + L-Alanine [cytosol] + L-Isoleucine [extracellular space] | several | - | SLC7A6 | 14770309, 14770310
r1900: Y+Lat2 Utilized Transport | Sodium [extracellular space] + L-Serine [cytosol] + L-Isoleucine [extracellular space] => Sodium [cytosol] + L-Serine [extracellular space] + L-Isoleucine [cytosol] | several | - | SLC7A6 | 14770309, 14770310
r1731: Y+Lat2 Utilized Transport | Sodium [extracellular space] + L-Serine [extracellular space] + L-Isoleucine [cytosol] => Sodium [cytosol] + L-Serine [cytosol] + L-Isoleucine [extracellular space] | several | - | SLC7A6 | 14770309, 14770310
r1902: Y+Lat2 Utilized Transport | Sodium [extracellular space] + L-Isoleucine [extracellular space] + L-Tryptophan [cytosol] => Sodium [cytosol] + L-Isoleucine [cytosol] + L-Tryptophan [extracellular space] | several | - | SLC7A6 | 14770309, 14770310
r1746: Y+Lat2 Utilized Transport | Sodium [extracellular space] + L-Isoleucine [cytosol] + L-Methionine [extracellular space] => Sodium [cytosol] + L-Methionine [cytosol] + L-Isoleucine [extracellular space] | several | - | SLC7A6 | 14770309, 14770310
r1903: Y+Lat2 Utilized Transport | Sodium [extracellular space] + L-Isoleucine [extracellular space] + L-Phenylalanine [cytosol] => Sodium [cytosol] + L-Isoleucine [cytosol] + L-Phenylalanine [extracellular space] | several | - | SLC7A6 | 14770309, 14770310
r1761: Y+Lat2 Utilized Transport | Sodium [extracellular space] + L-Isoleucine [cytosol] + L-Tryptophan [extracellular space] => Sodium [cytosol] + L-Isoleucine [extracellular space] + L-Tryptophan [cytosol] | several | - | SLC7A6 | 14770309, 14770310
r1904: Y+Lat2 Utilized Transport | Sodium [extracellular space] + L-Tyrosine [cytosol] + L-Isoleucine [extracellular space] => Sodium [cytosol] + L-Isoleucine [cytosol] + L-Tyrosine [extracellular space] | several | - | SLC7A6 | 14770309, 14770310
r1776: Y+Lat2 Utilized Transport | Sodium [extracellular space] + L-Isoleucine [cytosol] + L-Phenylalanine [extracellular space] => Sodium [cytosol] + L-Isoleucine [extracellular space] + L-Phenylalanine [cytosol] | several | - | SLC7A6 | 14770309, 14770310
r1906: Y+Lat2 Utilized Transport | Sodium [extracellular space] + L-Isoleucine [extracellular space] + L-Leucine [cytosol] => Sodium [cytosol] + L-Isoleucine [cytosol] + L-Leucine [extracellular space] | several | - | SLC7A6 | 14770309, 14770310
r1791: Y+Lat2 Utilized Transport | Sodium [extracellular space] + L-Isoleucine [cytosol] + L-Tyrosine [extracellular space] => Sodium [cytosol] + L-Tyrosine [cytosol] + L-Isoleucine [extracellular space] | several | - | SLC7A6 | 14770309, 14770310
r1907: Y+Lat2 Utilized Transport | Sodium [extracellular space] + L-Isoleucine [extracellular space] + L-Proline [cytosol] => Sodium [cytosol] + L-Isoleucine [cytosol] + L-Proline [extracellular space] | several | - | SLC7A6 | 14770309, 14770310
r1806: Y+Lat2 Utilized Transport | Sodium [extracellular space] + L-Cysteine [extracellular space] + L-Isoleucine [cytosol] => Sodium [cytosol] + L-Cysteine [cytosol] + L-Isoleucine [extracellular space] | several | - | SLC7A6 | 14770309, 14770310
r1909: Y+Lat2 Utilized Transport | Sodium [extracellular space] + L-Isoleucine [extracellular space] + L-Valine [cytosol] => Sodium [cytosol] + L-Isoleucine [cytosol] + L-Valine [extracellular space] | several | - | SLC7A6 | 14770309, 14770310
r1821: Y+Lat2 Utilized Transport | Sodium [extracellular space] + L-Isoleucine [cytosol] + L-Leucine [extracellular space] => Sodium [cytosol] + L-Isoleucine [extracellular space] + L-Leucine [cytosol] | several | - | SLC7A6 | 14770309, 14770310
r1910: Y+Lat2 Utilized Transport | Sodium [extracellular space] + L-Threonine [cytosol] + L-Isoleucine [extracellular space] => Sodium [cytosol] + L-Threonine [extracellular space] + L-Isoleucine [cytosol] | several | - | SLC7A6 | 14770309, 14770310
r1836: Y+Lat2 Utilized Transport | Sodium [extracellular space] + L-Isoleucine [cytosol] + L-Proline [extracellular space] => Sodium [cytosol] + L-Isoleucine [extracellular space] + L-Proline [cytosol] | several | - | SLC7A6 | 14770309, 14770310
r1987: Y+Lat2 Utilized Transport | Sodium [extracellular space] + L-Lysine [cytosol] + L-Isoleucine [extracellular space] => Sodium [cytosol] + L-Lysine [extracellular space] + L-Isoleucine [cytosol] | several | - | SLC7A6 | 14770309, 14770310
r1866: Y+Lat2 Utilized Transport | Sodium [extracellular space] + L-Isoleucine [cytosol] + L-Valine [extracellular space] => Sodium [cytosol] + L-Isoleucine [extracellular space] + L-Valine [cytosol] | several | - | SLC7A6 | 14770309, 14770310
r1988: Y+Lat2 Utilized Transport | Sodium [extracellular space] + L-Arginine [cytosol] + L-Isoleucine [extracellular space] => Sodium [cytosol] + L-Arginine [extracellular space] + L-Isoleucine [cytosol] | several | - | SLC7A6 | 14770309, 14770310
r1881: Y+Lat2 Utilized Transport | Sodium [extracellular space] + L-Threonine [extracellular space] + L-Isoleucine [cytosol] => Sodium [cytosol] + L-Threonine [cytosol] + L-Isoleucine [extracellular space] | several | - | SLC7A6 | 14770309, 14770310
r1989: Y+Lat2 Utilized Transport | Sodium [extracellular space] + Ornithine [cytosol] + L-Isoleucine [extracellular space] => Sodium [cytosol] + L-Isoleucine [cytosol] + Ornithine [extracellular space] | several | - | SLC7A6 | 14770309, 14770310
r1990: Y+Lat2 Utilized Transport | Sodium [extracellular space] + L-Histidine [cytosol] + L-Isoleucine [extracellular space] => Sodium [cytosol] + L-Histidine [extracellular space] + L-Isoleucine [cytosol] | several | - | SLC7A6 | 14770309, 14770310
HISSNAT5tc: Transport of L-Histidine with Symport of Sodium And Antiport of Proton by Snat5 Transporter | H+ [cytosol] + Sodium [extracellular space] + L-Histidine [extracellular space] <=> H+ [extracellular space] + Sodium [cytosol] + L-Histidine [cytosol] | several | - | SLC38A5 | 12845534, 18195088
r1915: Y+Lat2 Utilized Transport | Sodium [extracellular space] + Glycine [extracellular space] + L-Histidine [cytosol] => Sodium [cytosol] + Glycine [cytosol] + L-Histidine [extracellular space] | several | - | SLC7A6 | 14770309, 14770310
GLYSNAT5tc: Transport of Glycine with Symport of Sodium And Antiport of Proton by Snat5 Transporter | H+ [cytosol] + Sodium [extracellular space] + Glycine [extracellular space] <=> H+ [extracellular space] + Sodium [cytosol] + Glycine [cytosol] | several | - | SLC38A5 | 12845534, 18195088
GLYt2r: Glycine Reversible Transport via Proton Symport | H+ [extracellular space] + Glycine [extracellular space] <=> H+ [cytosol] + Glycine [cytosol] | several | - | SLC36A2 or SLC36A1 | 11390972, 11959859
HISyLATtc: Transport of L-Histidine by Y+Lat1 Or Y+Lat2 Transporters | Sodium [extracellular space] + L-Arginine [cytosol] + L-Histidine [extracellular space] => Sodium [cytosol] + L-Arginine [extracellular space] + L-Histidine [cytosol] | several | - | (SLC3A2 and SLC7A6) or (SLC7A7 and SLC3A2) | 11546643, 18195088
r1920: Y+Lat2 Utilized Transport | Sodium [extracellular space] + L-Alanine [extracellular space] + L-Histidine [cytosol] => Sodium [cytosol] + L-Alanine [cytosol] + L-Histidine [extracellular space] | several | - | SLC7A6 | 14770309, 14770310
HISyLATthc: Transport of Histidine by Y+Lat1 Or Y+Lat2 with Symporter of H | H+ [extracellular space] + L-Arginine [cytosol] + L-Histidine [extracellular space] => H+ [cytosol] + L-Arginine [extracellular space] + L-Histidine [cytosol] | several | - | (SLC3A2 and SLC7A6) or (SLC7A7 and SLC3A2) | 11546643, 18195088
r1925: Y+Lat2 Utilized Transport | Sodium [extracellular space] + L-Glutamine [extracellular space] + L-Histidine [cytosol] => Sodium [cytosol] + L-Glutamine [cytosol] + L-Histidine [extracellular space] | several | - | SLC7A6 | 14770309, 14770310
r1930: Y+Lat2 Utilized Transport | Sodium [extracellular space] + L-Serine [extracellular space] + L-Histidine [cytosol] => Sodium [cytosol] + L-Serine [cytosol] + L-Histidine [extracellular space] | several | - | SLC7A6 | 14770309, 14770310
SERtN1: Serine Transport (Na, H Coupled) | H+ [cytosol] + 2 Sodium [extracellular space] + L-Serine [extracellular space] <=> H+ [extracellular space] + 2 Sodium [cytosol] + L-Serine [cytosol] | several | - | SLC38A5 | 12845534
THRSERNaEx: L-Serine/L-Threonine Na-Dependent Exchange (Thr-L In) | Sodium [extracellular space] + L-Serine [cytosol] + L-Threonine [extracellular space] => Sodium [cytosol] + L-Serine [extracellular space] + L-Threonine [cytosol] | several | - | SLC1A4 or SLC1A5 | 14530974
SERt4: L-Serine via Sodium Symport | Sodium [extracellular space] + L-Serine [extracellular space] => Sodium [cytosol] + L-Serine [cytosol] | several | - | SLC38A1 or SLC6A14 or SLC38A2 or SLC38A4 or (SLC6A19 and CLTRN) or (SLC6A19 and ACE2) | 10747860, 10891391, 10930503, 11325958, 11342143, 11414754
r1750: Y+Lat2 Utilized Transport | Sodium [extracellular space] + L-Serine [cytosol] + L-Tryptophan [extracellular space] => Sodium [cytosol] + L-Serine [extracellular space] + L-Tryptophan [cytosol] | several | - | SLC7A6 | 14770309, 14770310
SERTHRNaEx: L-Serine/L-Threonine Na-Dependent Exchange (Ser-L In) | Sodium [extracellular space] + L-Serine [extracellular space] + L-Threonine [cytosol] => Sodium [cytosol] + L-Serine [cytosol] + L-Threonine [extracellular space] | several | - | SLC1A4 or SLC1A5 | 14530974
r1765: Y+Lat2 Utilized Transport | Sodium [extracellular space] + L-Serine [cytosol] + L-Phenylalanine [extracellular space] => Sodium [cytosol] + L-Serine [extracellular space] + L-Phenylalanine [cytosol] | several | - | SLC7A6 | 14770309, 14770310
r1722: Y+Lat2 Utilized Transport | Sodium [extracellular space] + L-Serine [extracellular space] + L-Phenylalanine [cytosol] => Sodium [cytosol] + L-Serine [cytosol] + L-Phenylalanine [extracellular space] | several | - | SLC7A6 | 14770309, 14770310
r1767: Y+Lat2 Utilized Transport | Sodium [extracellular space] + L-Tryptophan [cytosol] + L-Phenylalanine [extracellular space] => Sodium [cytosol] + L-Phenylalanine [cytosol] + L-Tryptophan [extracellular space] | several | - | SLC7A6 | 14770309, 14770310
r1752: Y+Lat2 Utilized Transport | Sodium [extracellular space] + L-Phenylalanine [cytosol] + L-Tryptophan [extracellular space] => Sodium [cytosol] + L-Tryptophan [cytosol] + L-Phenylalanine [extracellular space] | several | - | SLC7A6 | 14770309, 14770310
r1768: Y+Lat2 Utilized Transport | Sodium [extracellular space] + L-Tyrosine [cytosol] + L-Phenylalanine [extracellular space] => Sodium [cytosol] + L-Phenylalanine [cytosol] + L-Tyrosine [extracellular space] | several | - | SLC7A6 | 14770309, 14770310
r1783: Y+Lat2 Utilized Transport | Sodium [extracellular space] + L-Phenylalanine [cytosol] + L-Tyrosine [extracellular space] => Sodium [cytosol] + L-Tyrosine [cytosol] + L-Phenylalanine [extracellular space] | several | - | SLC7A6 | 14770309, 14770310
r1771: Y+Lat2 Utilized Transport | Sodium [extracellular space] + L-Phenylalanine [extracellular space] + L-Proline [cytosol] => Sodium [cytosol] + L-Phenylalanine [cytosol] + L-Proline [extracellular space] | several | - | SLC7A6 | 14770309, 14770310
r1828: Y+Lat2 Utilized Transport | Sodium [extracellular space] + L-Phenylalanine [cytosol] + L-Proline [extracellular space] => Sodium [cytosol] + L-Phenylalanine [extracellular space] + L-Proline [cytosol] | several | - | SLC7A6 | 14770309, 14770310
r1773: Y+Lat2 Utilized Transport | Sodium [extracellular space] + L-Phenylalanine [extracellular space] + L-Valine [cytosol] => Sodium [cytosol] + L-Phenylalanine [cytosol] + L-Valine [extracellular space] | several | - | SLC7A6 | 14770309, 14770310
r1858: Y+Lat2 Utilized Transport | Sodium [extracellular space] + L-Phenylalanine [cytosol] + L-Valine [extracellular space] => Sodium [cytosol] + L-Phenylalanine [extracellular space] + L-Valine [cytosol] | several | - | SLC7A6 | 14770309, 14770310
r1774: Y+Lat2 Utilized Transport | Sodium [extracellular space] + L-Threonine [cytosol] + L-Phenylalanine [extracellular space] => Sodium [cytosol] + L-Threonine [extracellular space] + L-Phenylalanine [cytosol] | several | - | SLC7A6 | 14770309, 14770310
r1873: Y+Lat2 Utilized Transport | Sodium [extracellular space] + L-Threonine [extracellular space] + L-Phenylalanine [cytosol] => Sodium [cytosol] + L-Threonine [cytosol] + L-Phenylalanine [extracellular space] | several | - | SLC7A6 | 14770309, 14770310
r1942: Y+Lat2 Utilized Transport | Sodium [extracellular space] + L-Lysine [cytosol] + L-Phenylalanine [extracellular space] => Sodium [cytosol] + L-Lysine [extracellular space] + L-Phenylalanine [cytosol] | several | - | SLC7A6 | 14770309, 14770310
3MHISt3: Transport of Methyl-Histidine by System L Transport (Lat2) | L-Phenylalanine [cytosol] + 3-Methylhistidine [extracellular space] <=> L-Phenylalanine [extracellular space] + 3-Methylhistidine [cytosol] | several | - | - | 2506342
3MHISt1: Transport of Methyl-Histidine by System N Transport | Sodium [cytosol] + 3-Methylhistidine [cytosol] <=> Sodium [extracellular space] + 3-Methylhistidine [extracellular space] | several | - | - | 2506342
r1943: Y+Lat2 Utilized Transport | Sodium [extracellular space] + L-Arginine [cytosol] + L-Phenylalanine [extracellular space] => Sodium [cytosol] + L-Arginine [extracellular space] + L-Phenylalanine [cytosol] | several | - | SLC7A6 | 14770309, 14770310
r1944: Y+Lat2 Utilized Transport | Sodium [extracellular space] + Ornithine [cytosol] + L-Phenylalanine [extracellular space] => Sodium [cytosol] + Ornithine [extracellular space] + L-Phenylalanine [cytosol] | several | - | SLC7A6 | 14770309, 14770310
r1945: Y+Lat2 Utilized Transport | Sodium [extracellular space] + L-Histidine [cytosol] + L-Phenylalanine [extracellular space] => Sodium [cytosol] + L-Histidine [extracellular space] + L-Phenylalanine [cytosol] | several | - | SLC7A6 | 14770309, 14770310
r1946: Y+Lat2 Utilized Transport | Sodium [extracellular space] + L-Citrulline [cytosol] + L-Phenylalanine [extracellular space] => Sodium [cytosol] + L-Phenylalanine [cytosol] + L-Citrulline [extracellular space] | several | - | SLC7A6 | 14770309, 14770310
PHEyLATthc: Transport of Phenylalanine by Y+Lat1 Or Y+Lat2 with Symport of H | H+ [extracellular space] + L-Arginine [cytosol] + L-Phenylalanine [extracellular space] => H+ [cytosol] + L-Arginine [extracellular space] + L-Phenylalanine [cytosol] | several | - | (SLC3A2 and SLC7A6) or (SLC7A7 and SLC3A2) | 11546643, 18195088
r1744: Y+Lat2 Utilized Transport | Sodium [extracellular space] + L-Threonine [cytosol] + L-Methionine [extracellular space] => Sodium [cytosol] + L-Threonine [extracellular space] + L-Methionine [cytosol] | several | - | SLC7A6 | 14770309, 14770310
THRt4: L-Threonine via Sodium Symport | Sodium [extracellular space] + L-Threonine [extracellular space] => Sodium [cytosol] + L-Threonine [cytosol] | several | - | SLC6A14 or SLC38A1 or SLC38A2 or (SLC6A19 and CLTRN) or (SLC6A19 and ACE2) | 10747860, 10891391, 10930503, 11325958
r1759: Y+Lat2 Utilized Transport | Sodium [extracellular space] + L-Threonine [cytosol] + L-Tryptophan [extracellular space] => Sodium [cytosol] + L-Threonine [extracellular space] + L-Tryptophan [cytosol] | several | - | SLC7A6 | 14770309, 14770310
r1872: Y+Lat2 Utilized Transport | Sodium [extracellular space] + L-Threonine [extracellular space] + L-Tryptophan [cytosol] => Sodium [cytosol] + L-Threonine [cytosol] + L-Tryptophan [extracellular space] | several | - | SLC7A6 | 14770309, 14770310
r1789: Y+Lat2 Utilized Transport | Sodium [extracellular space] + L-Threonine [cytosol] + L-Tyrosine [extracellular space] => Sodium [cytosol] + L-Threonine [extracellular space] + L-Tyrosine [cytosol] | several | - | SLC7A6 | 14770309, 14770310
r1874: Y+Lat2 Utilized Transport | Sodium [extracellular space] + L-Threonine [extracellular space] + L-Tyrosine [cytosol] => Sodium [cytosol] + L-Threonine [cytosol] + L-Tyrosine [extracellular space] | several | - | SLC7A6 | 14770309, 14770310
r1834: Y+Lat2 Utilized Transport | Sodium [extracellular space] + L-Threonine [cytosol] + L-Proline [extracellular space] => Sodium [cytosol] + L-Threonine [extracellular space] + L-Proline [cytosol] | several | - | SLC7A6 | 14770309, 14770310
r1726: Y+Lat2 Utilized Transport | Sodium [extracellular space] + L-Serine [extracellular space] + L-Proline [cytosol] => Sodium [cytosol] + L-Serine [cytosol] + L-Proline [extracellular space] | several | - | SLC7A6 | 14770309, 14770310
PROt4: Na+/Proline-L Symporter | Sodium [extracellular space] + L-Proline [extracellular space] => Sodium [cytosol] + L-Proline [cytosol] | several | - | SLC38A4 or SLC38A1 or SLC38A2 or (SLC6A19 and CLTRN) or (SLC6A19 and ACE2) | 10747860, 10891391, 10930503, 11325958, 11342143, 11414754
r1756: Y+Lat2 Utilized Transport | Sodium [extracellular space] + L-Proline [cytosol] + L-Tryptophan [extracellular space] => Sodium [cytosol] + L-Tryptophan [cytosol] + L-Proline [extracellular space] | several | - | SLC7A6 | 14770309, 14770310